Path2Models BMID000000142364: Aflatoxin biosynthesis
Organism: Helicobacter pylori SNT49
1 reaction and 4 genes.
The model assigns no subsystems; reactions are grouped by the KEGG pathway of their KEGG reaction, so a group may be only a fragment of its pathway. Arrows are two-way because the pipeline did not curate directions.

1. Acetyl-CoA:carbon-dioxide ligase (ADP-forming) (MNXR358_i), EC 6.4.1.2
   H(+) + malonyl-CoA(5-) + ADP + phosphate ⇌ acetyl-CoA(4-) + ATP + bicarbonate  (intracellular)
   Genes: HPSNT_02870 or HPSNT_04915 or HPSNT_05365 or HPSNT_05370
   KEGG R00742